One subsystem of bin35.fa_assembly.RAST.mdl (vicru93/Community-scale-metabolic-modelling-in-AD), a genome-scale metabolic model of an organism or community that the file does not name: 4 reactions and 17 genes.
The model file names no subsystems; reactions are grouped by the subsystem or pathway that their identifiers have in BiGG, VMH, KEGG or MetaCyc, so a group may be only a fragment of its pathway.

1. ATP phosphohydrolase (molybdate-importing), EC 3.6.3.29
   H2O [cytosol] + ATP [cytosol] + Molybdate [extracellular space] → ADP [cytosol] + Phosphate [cytosol] + H+ [cytosol] + Molybdate [cytosol]
   Genes: (bin35.fa_assembly.RAST.CDS.496 and bin35.fa_assembly.RAST.CDS.496_mRNA and bin35.fa_assembly.RAST.CDS.493_mRNA and bin35.fa_assembly.RAST.CDS.493) or (bin35.fa_assembly.RAST.CDS.494_mRNA and bin35.fa_assembly.RAST.CDS.494)

2. adenylyl-molybdopterin:molybdate molybdate transferase (AMP-forming), EC 2.10.1.1
   H+ + Molybdate + 5'-O-{[({[(5aR,8R,9aR)-2-amino-4-oxo-6-sulfanyl-7-sulfido-3,5,5a,8,9a,10-hexahydro-4H-pyrano[3,2-g]pteridin-8-yl]methoxy}phosphinato)oxy]phosphinato}adenosine → H2O + AMP + Mo-molybdopterin  (cytosol)
   Genes: bin35.fa_assembly.RAST.CDS.1931_mRNA and bin35.fa_assembly.RAST.CDS.1932_mRNA and bin35.fa_assembly.RAST.CDS.490_mRNA and bin35.fa_assembly.RAST.CDS.1930 and bin35.fa_assembly.RAST.CDS.490 and bin35.fa_assembly.RAST.CDS.1932 and bin35.fa_assembly.RAST.CDS.1931

3. [c0], EC 4.6.1.17
   H2O + (8S)-3',8-cyclo-7,8-dihydroguanosine 5'-triphosphate ⇌ PPi + 8-amino-2,12,12-trihydroxy-4,4a,5a,6,9,10,11,11a,12,12a-decahydro-[1,3,2]dioxaphosphinino[4',5':5,6]pyrano[3,2-g]pteridine 2-oxide  (cytosol)
   Genes: bin35.fa_assembly.RAST.CDS.1831_mRNA and bin35.fa_assembly.RAST.CDS.1831

4. ATP:molybdopterin adenylyltransferase, EC 2.7.7.75
   ATP + Molybdopterin ⇌ PPi + 5'-O-{[({[(5aR,8R,9aR)-2-amino-4-oxo-6-sulfanyl-7-sulfido-3,5,5a,8,9a,10-hexahydro-4H-pyrano[3,2-g]pteridin-8-yl]methoxy}phosphinato)oxy]phosphinato}adenosine  (cytosol)
   Genes: bin35.fa_assembly.RAST.CDS.1832 and bin35.fa_assembly.RAST.CDS.1832_mRNA

Subsystem: molybdenum cofactor biosynthesis